2702.170 (emmamglass/Gardnerella_Pangenome): D-Glutamine and D-glutamate metabolism
Organism: Gardnerella vaginalis
3 reactions and 5 genes.
The model file names no subsystems; reactions are grouped by the subsystem or pathway that their identifiers have in BiGG, VMH, KEGG or MetaCyc, so a group may be only a fragment of its pathway.
Identifiers like ndk:I601_2734 are KEGG genes, often of other species, which seem to stand in for this genome's matching genes.

1. UDP-N-acetylmuramate:L-alanine ligase (ADP-forming) (rxn02286_c), EC 6.3.2.8
   UDP-MurNAc + ATP + L-Alanine → UDP-N-acetylmuramoyl-L-alanine + ADP + Phosphate + H+  (cytosol)
   Genes: ndk:I601_2734 or gvg:HMPREF0421_20475

2. UDP-N-acetylmuramoyl-L-alanine:D-glutamate ligase(ADP-forming) (rxn02008_c), EC 6.3.2.9
   UDP-N-acetylmuramoyl-L-alanine + ATP + D-Glutamate → UDP-N-acetylmuramoyl-L-alanyl-D-glutamate + ADP + Phosphate + H+  (cytosol)
   Genes: gvg:HMPREF0421_20472 or jli:EXU32_08840

3. Glutamate Racemase (rxn00193_c), EC 5.1.1.3
   L-Glutamate ⇌ D-Glutamate  (cytosol)
   Genes: gvg:HMPREF0421_20490